Exchange/demand reaction in Staphylococcus aureus subsp aureus 21282
Subsystem of AGORA2 Staphylococcus aureus subsp aureus 21282, a genome-scale metabolic model of Staphylococcus aureus subsp aureus 21282, version 2.01. It holds 184 reactions and 112 genes.

1. Demand for ATP, Cytosolic
   ATP + H2O → ADP + H+ + phosphate  (cytosol)

2. DNA replication
   → DNA replication  (cytosol)
   Genes: (SA21282_RS09745 or SA21282_RS07680 or SA21282_RS07180) and SA21282_RS04480 and unknown gene and SA21282_RS11430 and SA21282_RS16050 and SA21282_RS13825 and SA21282_RS16045 and SA21282_RS17075 and SA21282_RS17070 and SA21282_RS08670 and SA21282_RS10850 and SA21282_RS04395 and SA21282_RS11310 and unknown gene and SA21282_RS11765 and SA21282_RS10745 and SA21282_RS11895 and SA21282_RS16795 and SA21282_RS11760 and SA21282_RS16025 and SA21282_RS03670 and SA21282_RS16030 and SA21282_RS03675

3. Protein biosynthesis
   → Protein biosynthesis  (cytosol)
   Genes: SA21282_RS04605 and SA21282_RS16975 and SA21282_RS16065 and SA21282_RS08165 and SA21282_RS04430 and SA21282_RS08110 and SA21282_RS12870 and SA21282_RS08255 and SA21282_RS08105 and SA21282_RS04065 and SA21282_RS10860 and SA21282_RS13685 and SA21282_RS08100 and SA21282_RS08140 and SA21282_RS07175 and (SA21282_RS06620 or SA21282_RS08155) and SA21282_RS11020 and SA21282_RS08170 and SA21282_RS08125 and SA21282_RS11010 and SA21282_RS11090 and SA21282_RS16095 and SA21282_RS08130 and SA21282_RS17045 and SA21282_RS16020 and SA21282_RS08215 and SA21282_RS12540 and SA21282_RS08145 and SA21282_RS04340 and SA21282_RS08250 and SA21282_RS08115 and SA21282_RS08225 and SA21282_RS08090 and unknown genes and SA21282_RS08180 and SA21282_RS08160 and SA21282_RS17055 and SA21282_RS12505 and SA21282_RS08210 and SA21282_RS08135 and SA21282_RS12535 and SA21282_RS04415 and SA21282_RS11095 and SA21282_RS15545 and SA21282_RS10765 and SA21282_RS17050 and SA21282_RS07185 and SA21282_RS12510 and unknown gene and SA21282_RS12545 and SA21282_RS12585 and SA21282_RS08150 and SA21282_RS11985 and SA21282_RS08085 and SA21282_RS08095 and SA21282_RS08205 and SA21282_RS08120 and SA21282_RS12595 and (SA21282_RS13640 or SA21282_RS13645) and SA21282_RS10875 and SA21282_RS15540 and SA21282_RS08185 and SA21282_RS04515 and SA21282_RS10960 and (SA21282_RS11485 or SA21282_RS18355 or SA21282_RS06615) and SA21282_RS11370 and SA21282_RS10880 and SA21282_RS16650 and SA21282_RS03430 and SA21282_RS13790 and SA21282_RS11155 and SA21282_RS11315 and SA21282_RS17585 and SA21282_RS08175 and SA21282_RS16705 and SA21282_RS13315

4. RNA transcription
   → RNA transcription  (cytosol)
   Genes: SA21282_RS12525 and SA21282_RS16015 and SA21282_RS12520 and SA21282_RS16125 and SA21282_RS08220 and unknown gene and SA21282_RS04570 and SA21282_RS11435 and SA21282_RS16120 and SA21282_RS04390 and unknown gene and SA21282_RS11970 and SA21282_RS04425

Boundary reactions, cytosol, leaves the system: 4-Hydroxy-benzyl alcohol; 5-deoxyribose; 5-Methylthio-D-ribose; S-Adenosyl-4-methylthio-2-oxobutanoate; Hydroquinone; Sodium; Biotin; 5-Deoxyadenosine; teichuronic acid (GlcA + GalNac, 45 repeating unit).

Boundary reactions, cytosol, both ways: 4,5-dihydroxy-2,3-pentanedione; Produced biomass; Peptidoglycan polymer (n-1 subunits); Sulfur.

Boundary reactions, extracellular space, both ways: 2-Oxobutanoate; 4-Amino-5-hydroxymethyl-2-methylpyrimidine; 5-Aminosalicylic Acid (Mesalamine); 7-Aminoclonazepam; Acetate; N-Acetyl-5-Aminosalicylic Acid; Acetaldehyde; N-acetyl-D-glucosamine; N-Acetylisoniazid; N-acetylneuraminate; (R)-Acetoin; Adenine; Adenosine; Adenosylcobalamin; 2-Oxoglutarate; D-alanine; L-alanine; L-alanyl-L-aspartate; L-alanyl-L-glutamine; L-alanyl-L-glutamate; L-alanylglycine; L-alanyl-L-histidine; L-alanyl-L-leucine; L-alanyl-L-threonine; 7-Amino Nitrozepam; L-arabinose; Arbutin; L-arginine; Arsenobetaine; arsenite; arsenate; L-aspartate; Biotin; benzoate; Benzamide; calcium(2+); Cob(I)alamin; Cadmium; L-cysteinylglycine; Chloramphenicol; Choline; Choline sulfate; Citrate; Chloride; Carbon dioxide; Co2+; L-Carnitine; crotonobetaine; Cu2+; L-cysteine; Cytidine; Clonazepam; 2-deoxyadenosine; Deoxycytidine; Gemcitabine; 2,2-Difluorodeoxyuridine; Deoxyguanosine; Diacetyl; Deoxyinosine; 2-deoxy-D-ribose; Deoxyuridine; Ethanol; formaldehyde; Fe2+; Fe3+; Ferrichrome; Folate; Formate; D-Fructose; L-Fucose 1-phosphate; D-Glucose 6-phosphate; D-Galactose; galactitol; D-Glucosamine; gamma-butyrobetaine; D-glucose; D-gluconate; L-glutamine; L-glutamate; Glycine; Glycyl-L-asparagine; Glycyl-L-aspartate; glycine betaine; Glycerol; Glycerol 3-phosphate; Gly-Cys; Glycyl-L-glutamine; Glycyl-L-glutamate; Glycylleucine; Glycyl-L-methionine; Glycylphenylalanine; Glycylproline; Glycyl-L-tyrosine; proton; Water; Hydrogen sulfide; Hg2+; L-histidine; L-isoleucine; Inosine; Isoniazid; potassium; D-lactate; L-lactate; Lactose; L-leucine; L-lysine; L-malate; Maltose; Maltohexaose; maltotriose; D-Mannose; D-Mannose 6-phosphate; methanol; D-Methionine; L-methionine; L-methionyl-L-alanine; L-methionine-R-sulfoxide; L-Methionine Sulfoxide; magnesium; Mn2+; D-Mannitol; Menaquinone 7; Menaquinone 8; Sodium; Nicotinate; Nicotinamide; Nitrosochloramphenicol; Ammonium; nickel; Nitrite; Nitrate; Nitrazepam, Benzalin, Neozepam; O2; Ornithine; Lead; Protoheme; hydrogenphosphate; Pimelate; (R)-Pantothenate; Diphosphate; L-proline; Putrescine; R406; R788 (Fostamatinib); D-ribose; Riboflavin; Salicin; D-glucitol; D-serine.

Boundary reactions, extracellular space, both ways: L-serine; Siroheme; sulfate; Spermidine; Succinate; Sucrose; Thiamin; Thymidine; trimethylamine; Trimethylamine N-oxide; Trehalose; uracil; Urea; Uridine; L-valine; Xanthine; Zinc.